One subsystem of EMBL GEMs Acetivibrio ethanolgignens ACET 33324, a genome-scale metabolic model of Acetivibrio ethanolgignens ACET 33324: 40 reactions and 15 genes.
The model file names no subsystems; reactions are grouped by the subsystem or pathway that their identifiers have in BiGG, VMH, KEGG or MetaCyc, so a group may be only a fragment of its pathway.

- 4-Aminobutanoate [extracellular space] + H+ [extracellular space] <=> 4-Aminobutanoate [cytosol] + H+ [cytosol]. 4 aminobutyrate reversible transport in via proton symport, no gene assigned.
- Acetaldehyde [extracellular space] <=> Acetaldehyde [cytosol]. Acetaldehyde reversible transport, spontaneous (no gene).
- N-Acetylneuraminate [extracellular space] + H+ [extracellular space] => N-Acetylneuraminate [cytosol] + H+ [cytosol]. N-acetylneuraminate proton symport, no gene assigned.
- Adenine [extracellular space] + H+ [extracellular space] => Adenine [cytosol] + H+ [cytosol]. Adenine transport in via proton symport, encoded by WP_058351651.1.
- L-Alanine [extracellular space] + H+ [extracellular space] <=> L-Alanine [cytosol] + H+ [cytosol]. L alanine reversible transport via proton symport, encoded by WP_058352892.1 or WP_083504229.1.
- L-Alanine [extracellular space] + Sodium [extracellular space] => L-Alanine [cytosol] + Sodium [cytosol]. Alanine-Sodium symporter, encoded by WP_083504229.1.
- D Arabinose [extracellular space] <=> D Arabinose [cytosol]. D arabinose reversible transport, no gene assigned.
- L-Arginine [extracellular space] + H+ [extracellular space] => L-Arginine [cytosol] + H+ [cytosol]. L arganine reversible transport via proton symport, encoded by WP_058352433.1.
- Benzoate [extracellular space] <=> Benzoate [cytosol]. Benzoate transport (diffusion), spontaneous (no gene).
- 1,5-Diaminopentane [cytosol] + H+ [extracellular space] + L-Lysine [extracellular space] => H+ [cytosol] + L-Lysine [cytosol] + 1,5-Diaminopentane [extracellular space]. Lysine/Cadaverine antiporter, no gene assigned.
- Choline [extracellular space] + H+ [extracellular space] <=> Choline [cytosol] + H+ [cytosol]. Choline transport via proton symport, encoded by WP_058352174.1.
- CO2 [extracellular space] <=> CO2 [cytosol]. CO2 transporter via diffusion, spontaneous (no gene).
- Carbon monoxide [cytosol] <=> Carbon monoxide [extracellular space]. CO transporter via diffusion, no gene assigned.
- ATP [cytosol] + H2O [cytosol] + Meso-2,6-Diaminoheptanedioate [extracellular space] => Meso-2,6-Diaminoheptanedioate [cytosol] + ADP [cytosol] + H+ [cytosol] + Phosphate [cytosol]. M-diaminopimelic acid ABC transport, no gene assigned.
- ATP [cytosol] + H2O [cytosol] + Deoxyribose [extracellular space] => ADP [cytosol] + H+ [cytosol] + Phosphate [cytosol] + Deoxyribose [cytosol]. Deoxyribose transport via ABC system, no gene assigned.
- Glycolate [extracellular space] + H+ [extracellular space] <=> Glycolate [cytosol] + H+ [cytosol]. Glycolate transport via proton symport, reversible, no gene assigned.
- Glycine [extracellular space] + H+ [extracellular space] <=> Glycine [cytosol] + H+ [cytosol]. Glycine reversible transport via proton symport, encoded by WP_083504229.1.
- Guanine [extracellular space] + H+ [extracellular space] => Guanine [cytosol] + H+ [cytosol]. Guanine reversible transport via proton symport, encoded by WP_058351651.1 or WP_058352287.1.
- H2O [extracellular space] <=> H2O [cytosol]. H2O transport via diffusion, spontaneous (no gene).
- Hydrogen sulfide [extracellular space] <=> Hydrogen sulfide [cytosol]. H2St, spontaneous (no gene).
- H+ [extracellular space] + Hypoxanthine [extracellular space] => H+ [cytosol] + Hypoxanthine [cytosol]. Hypoxanthine reversible transport via proton symport, encoded by WP_058352287.1.
- H+ [extracellular space] + Potassium [extracellular space] => H+ [cytosol] + Potassium [cytosol]. Potassium reversible transport  via proton symport, encoded by WP_058353176.1 or WP_058353179.1 or (WP_058352041.1 and WP_058353176.1).
- H+ [extracellular space] + L-Lactate [extracellular space] <=> H+ [cytosol] + L-Lactate [cytosol]. L lactate reversible transport via proton symport, no gene assigned.
- ATP [cytosol] + H2O [cytosol] + Maltopentaose [extracellular space] => ADP [cytosol] + H+ [cytosol] + Maltopentaose [cytosol] + Phosphate [cytosol]. Maltopentaose transport via ABC system, no gene assigned.
- H+ [extracellular space] + Melibiose [extracellular space] => H+ [cytosol] + Melibiose [cytosol]. Melibiose transport in via symport, no gene assigned.
- Methanol [extracellular space] <=> Methanol [cytosol]. Methanol diffusion, no gene assigned.
- Nicotinate [extracellular space] => Nicotinate [cytosol]. Nicotinic acid transport, no gene assigned.
- Sodium [cytosol] + H+ [extracellular space] => H+ [cytosol] + Sodium [extracellular space]. Sodium proton antiporter  HNA is 11, encoded by WP_058352189.1.
- Ammonium [extracellular space] <=> Ammonium [cytosol]. Ammonia reversible transport, spontaneous (no gene).
- Nitric oxide [extracellular space] <=> Nitric oxide [cytosol]. NO transport (diffusion), no gene assigned.
- O2 [extracellular space] <=> O2 [cytosol]. O2 transport  diffusion, spontaneous (no gene).
- H+ [extracellular space] + (R)-Pantothenate [extracellular space] <=> H+ [cytosol] + (R)-Pantothenate [cytosol]. Pantothenate reversible transport via proton symport, no gene assigned.
- H+ [extracellular space] + L-Proline [extracellular space] <=> H+ [cytosol] + L-Proline [cytosol]. L proline reversible transport via proton symport, encoded by WP_058353200.1 or WP_058353802.1.
- Sodium [extracellular space] + L-Proline [extracellular space] => Sodium [cytosol] + L-Proline [cytosol]. Na+/Proline-L symporter, encoded by WP_058353200.1.
- Ornithine [cytosol] + Putrescine [extracellular space] <=> Putrescine [cytosol] + Ornithine [extracellular space]. Putrescine/ornithine antiporter, encoded by WP_058352433.1.
- Sodium [extracellular space] + L-Serine [extracellular space] => Sodium [cytosol] + L-Serine [cytosol]. L-serine via sodium symport, encoded by WP_058353680.1.
- Sodium [extracellular space] + L-Threonine [extracellular space] => Sodium [cytosol] + L-Threonine [cytosol]. L-threonine  via sodium symport, encoded by WP_058353680.1.
- Uracil [extracellular space] <=> Uracil [cytosol]. Uracil transport via facilated diffusion, encoded by WP_058354192.1.
- H+ [extracellular space] + Succinate [extracellular space] <=> H+ [cytosol] + Succinate [cytosol]. Succinate transport via proton symport, encoded by WP_058353725.1.
- Succinate [cytosol] + H+ [extracellular space] => H+ [cytosol] + Succinate [extracellular space]. Succinate transport out via proton antiport, no gene assigned.

Subsystem: Transport, extracellular